# Fatty acid metabolism - Alicyclobacillus acidocaldarius subsp. acidocaldarius Tc-4-1
KEGG pathway aad01212
Organism: Alicyclobacillus acidocaldarius subsp. acidocaldarius Tc-4-1 (Prokaryotes > Bacteria > Bacilli > Alicyclobacillus)
Projected from a reference pathway through KEGG orthologs, so not all of it need apply to this organism.
Class: Pathway map

[Fatty acid biosynthesis, elongation (module M00083, complete in this genome)]
1. Acetyl-[acyl-carrier protein] + Malonyl-[acyl-carrier protein] => Acetoacetyl-[acp]. Acetyl-[acyl-carrier protein] + Malonyl-[acyl-carrier protein] <=> Acetoacetyl-[acp] + CO2 + Acyl-carrier protein (R04355, EC 2.3.1.179). Catalysed by 3-oxoacyl-[acyl-carrier-protein] synthase II: fabF (TC41_1274), TC41_2701.
2. Acetoacetyl-[acp] => (3R)-3-Hydroxybutanoyl-[acyl-carrier protein]. (3R)-3-Hydroxybutanoyl-[acyl-carrier protein] + NADP+ <=> Acetoacetyl-[acp] + NADPH + H+ (R04533, EC 1.1.1.100). Catalysed by 3-oxoacyl-[acyl-carrier protein] reductase: TC41_0186, fabG (TC41_0198), fabG (TC41_0284), fabG (TC41_1190), fabG (TC41_1272), fabG (TC41_2187).
3. (3R)-3-Hydroxybutanoyl-[acyl-carrier protein] => But-2-enoyl-[acyl-carrier protein]. (3R)-3-Hydroxybutanoyl-[acyl-carrier protein] <=> But-2-enoyl-[acyl-carrier protein] + H2O (R04428, EC 4.2.1.59). Catalysed by 3-hydroxyacyl-[acyl-carrier-protein] dehydratase: fabZ (TC41_3079).
4. But-2-enoyl-[acyl-carrier protein] => Butyryl-[acp]. Butyryl-[acp] + NAD+ <=> But-2-enoyl-[acyl-carrier protein] + NADH + H+ (R04429, EC 1.3.1.9). Catalysed by enoyl-[acyl-carrier protein] reductase I: fabI (TC41_0991). Alternatively: Butyryl-[acp] + NADP+ <=> But-2-enoyl-[acyl-carrier protein] + NADPH + H+ (R04430, EC 1.3.1.10, 1.3.1.104). Catalysed by enoyl-[acyl-carrier protein] reductase I: fabI; enoyl-[acyl-carrier protein] reductase III: fabG (TC41_2687), fabL (TC41_2700).
5. Butyryl-[acp] + Malonyl-[acyl-carrier protein] => 3-Oxohexanoyl-[acp]. Butyryl-[acp] + Malonyl-[acyl-carrier protein] <=> 3-Oxohexanoyl-[acp] + CO2 + Acyl-carrier protein (R04952, EC 2.3.1.179). Catalysed by 3-oxoacyl-[acyl-carrier-protein] synthase II: fabF, TC41_2701.
6. 3-Oxohexanoyl-[acp] => (3R)-3-Hydroxyhexanoyl-[acyl-carrier protein]. (3R)-3-Hydroxyhexanoyl-[acyl-carrier protein] + NADP+ <=> 3-Oxohexanoyl-[acp] + NADPH + H+ (R04953, EC 1.1.1.100). Catalysed by 3-oxoacyl-[acyl-carrier protein] reductase: TC41_0186, fabG.
7. (3R)-3-Hydroxyhexanoyl-[acyl-carrier protein] => trans-Hex-2-enoyl-[acp]. (3R)-3-Hydroxyhexanoyl-[acyl-carrier protein] <=> trans-Hex-2-enoyl-[acp] + H2O (R04954, EC 4.2.1.59). Catalysed by 3-hydroxyacyl-[acyl-carrier-protein] dehydratase: fabZ.
8. trans-Hex-2-enoyl-[acp] => Hexanoyl-[acp]. Hexanoyl-[acp] + NAD+ <=> trans-Hex-2-enoyl-[acp] + NADH + H+ (R04955, EC 1.3.1.9). Catalysed by enoyl-[acyl-carrier protein] reductase I: fabI. Alternatively: Hexanoyl-[acp] + NADP+ <=> trans-Hex-2-enoyl-[acp] + NADPH + H+ (R04956, EC 1.3.1.10, 1.3.1.104). Catalysed by enoyl-[acyl-carrier protein] reductase I: fabI; enoyl-[acyl-carrier protein] reductase III: fabG, fabL.
9. Hexanoyl-[acp] + Malonyl-[acyl-carrier protein] => 3-Oxooctanoyl-[acp]. Hexanoyl-[acp] + Malonyl-[acyl-carrier protein] <=> 3-Oxooctanoyl-[acp] + CO2 + Acyl-carrier protein (R04957, EC 2.3.1.179). Catalysed by 3-oxoacyl-[acyl-carrier-protein] synthase II: fabF, TC41_2701.
10. 3-Oxooctanoyl-[acp] => (3R)-3-Hydroxyoctanoyl-[acyl-carrier protein]. (3R)-3-Hydroxyoctanoyl-[acyl-carrier protein] + NADP+ <=> 3-Oxooctanoyl-[acp] + NADPH + H+ (R04536, EC 1.1.1.100). Catalysed by 3-oxoacyl-[acyl-carrier protein] reductase: TC41_0186, fabG.
11. (3R)-3-Hydroxyoctanoyl-[acyl-carrier protein] => trans-Oct-2-enoyl-[acp]. (3R)-3-Hydroxyoctanoyl-[acyl-carrier protein] <=> trans-Oct-2-enoyl-[acp] + H2O (R04537, EC 4.2.1.59). Catalysed by 3-hydroxyacyl-[acyl-carrier-protein] dehydratase: fabZ.
12. trans-Oct-2-enoyl-[acp] => Octanoyl-[acp]. Octanoyl-[acp] + NAD+ <=> trans-Oct-2-enoyl-[acp] + NADH + H+ (R04958, EC 1.3.1.9). Catalysed by enoyl-[acyl-carrier protein] reductase I: fabI. Alternatively: Octanoyl-[acp] + NADP+ <=> trans-Oct-2-enoyl-[acp] + NADPH + H+ (R04959, EC 1.3.1.10, 1.3.1.104). Catalysed by enoyl-[acyl-carrier protein] reductase I: fabI; enoyl-[acyl-carrier protein] reductase III: fabG, fabL.
13. Octanoyl-[acp] + Malonyl-[acyl-carrier protein] => 3-Oxodecanoyl-[acp]. Octanoyl-[acp] + Malonyl-[acyl-carrier protein] <=> 3-Oxodecanoyl-[acp] + CO2 + Acyl-carrier protein (R04960, EC 2.3.1.179). Catalysed by 3-oxoacyl-[acyl-carrier-protein] synthase II: fabF, TC41_2701.
14. 3-Oxodecanoyl-[acp] => (3R)-3-Hydroxydecanoyl-[acyl-carrier protein]. (3R)-3-Hydroxydecanoyl-[acyl-carrier protein] + NADP+ <=> 3-Oxodecanoyl-[acp] + NADPH (R04534, EC 1.1.1.100). Catalysed by 3-oxoacyl-[acyl-carrier protein] reductase: TC41_0186, fabG.
15. (3R)-3-Hydroxydecanoyl-[acyl-carrier protein] => trans-Dec-2-enoyl-[acp]. (3R)-3-Hydroxydecanoyl-[acyl-carrier protein] <=> trans-Dec-2-enoyl-[acp] + H2O (R04535, EC 4.2.1.59). Catalysed by 3-hydroxyacyl-[acyl-carrier-protein] dehydratase: fabZ.
16. trans-Dec-2-enoyl-[acp] => Decanoyl-[acp]. Decanoyl-[acp] + NAD+ <=> trans-Dec-2-enoyl-[acp] + NADH + H+ (R04961, EC 1.3.1.9). Catalysed by enoyl-[acyl-carrier protein] reductase I: fabI. Alternatively: Decanoyl-[acp] + NADP+ <=> trans-Dec-2-enoyl-[acp] + NADPH + H+ (R04962, EC 1.3.1.10, 1.3.1.104). Catalysed by enoyl-[acyl-carrier protein] reductase I: fabI; enoyl-[acyl-carrier protein] reductase III: fabG, fabL.
17. Decanoyl-[acp] + Malonyl-[acyl-carrier protein] => 3-Oxododecanoyl-[acp]. Decanoyl-[acp] + Malonyl-[acyl-carrier protein] <=> 3-Oxododecanoyl-[acp] + CO2 + Acyl-carrier protein (R04963, EC 2.3.1.179). Catalysed by 3-oxoacyl-[acyl-carrier-protein] synthase II: fabF, TC41_2701.
18. 3-Oxododecanoyl-[acp] => (3R)-3-Hydroxydodecanoyl-[acyl-carrier protein]. (3R)-3-Hydroxydodecanoyl-[acyl-carrier protein] + NADP+ <=> 3-Oxododecanoyl-[acp] + NADPH + H+ (R04964, EC 1.1.1.100). Catalysed by 3-oxoacyl-[acyl-carrier protein] reductase: TC41_0186, fabG.
19. (3R)-3-Hydroxydodecanoyl-[acyl-carrier protein] => trans-Dodec-2-enoyl-[acp]. (3R)-3-Hydroxydodecanoyl-[acyl-carrier protein] <=> trans-Dodec-2-enoyl-[acp] + H2O (R04965, EC 4.2.1.59). Catalysed by 3-hydroxyacyl-[acyl-carrier-protein] dehydratase: fabZ.
20. trans-Dodec-2-enoyl-[acp] => Dodecanoyl-[acyl-carrier protein]. Dodecanoyl-[acyl-carrier protein] + NAD+ <=> trans-Dodec-2-enoyl-[acp] + NADH + H+ (R04724, EC 1.3.1.9). Catalysed by enoyl-[acyl-carrier protein] reductase I: fabI. Alternatively: Dodecanoyl-[acyl-carrier protein] + NADP+ <=> trans-Dodec-2-enoyl-[acp] + NADPH + H+ (R04725, EC 1.3.1.10, 1.3.1.104). Catalysed by enoyl-[acyl-carrier protein] reductase I: fabI; enoyl-[acyl-carrier protein] reductase III: fabG, fabL.
21. Dodecanoyl-[acyl-carrier protein] + Malonyl-[acyl-carrier protein] => 3-Oxotetradecanoyl-[acp]. Dodecanoyl-[acyl-carrier protein] + Malonyl-[acyl-carrier protein] <=> 3-Oxotetradecanoyl-[acp] + CO2 + Acyl-carrier protein (R04726, EC 2.3.1.179). Catalysed by 3-oxoacyl-[acyl-carrier-protein] synthase II: fabF, TC41_2701.
22. 3-Oxotetradecanoyl-[acp] => (3R)-3-Hydroxytetradecanoyl-[acyl-carrier protein]. (3R)-3-Hydroxytetradecanoyl-[acyl-carrier protein] + NADP+ <=> 3-Oxotetradecanoyl-[acp] + NADPH + H+ (R04566, EC 1.1.1.100). Catalysed by 3-oxoacyl-[acyl-carrier protein] reductase: TC41_0186, fabG.
23. (3R)-3-Hydroxytetradecanoyl-[acyl-carrier protein] => trans-Tetradec-2-enoyl-[acp]. (3R)-3-Hydroxytetradecanoyl-[acyl-carrier protein] <=> trans-Tetradec-2-enoyl-[acp] + H2O (R04568, EC 4.2.1.59). Catalysed by 3-hydroxyacyl-[acyl-carrier-protein] dehydratase: fabZ.
24. trans-Tetradec-2-enoyl-[acp] => Tetradecanoyl-[acp]. Tetradecanoyl-[acp] + NAD+ <=> trans-Tetradec-2-enoyl-[acp] + NADH + H+ (R04966, EC 1.3.1.9). Catalysed by enoyl-[acyl-carrier protein] reductase I: fabI. Alternatively: Tetradecanoyl-[acp] + NADP+ <=> trans-Tetradec-2-enoyl-[acp] + NADPH + H+ (R04967, EC 1.3.1.10, 1.3.1.104). Catalysed by enoyl-[acyl-carrier protein] reductase I: fabI; enoyl-[acyl-carrier protein] reductase III: fabG, fabL.
25. Tetradecanoyl-[acp] + Malonyl-[acyl-carrier protein] => 3-Oxohexadecanoyl-[acp]. Tetradecanoyl-[acp] + Malonyl-[acyl-carrier protein] <=> 3-Oxohexadecanoyl-[acp] + CO2 + Acyl-carrier protein (R04968, EC 2.3.1.179). Catalysed by 3-oxoacyl-[acyl-carrier-protein] synthase II: fabF, TC41_2701.
26. 3-Oxohexadecanoyl-[acp] => (3R)-3-Hydroxypalmitoyl-[acyl-carrier protein]. (3R)-3-Hydroxypalmitoyl-[acyl-carrier protein] + NADP+ <=> 3-Oxohexadecanoyl-[acp] + NADPH + H+ (R04543, EC 1.1.1.100). Catalysed by 3-oxoacyl-[acyl-carrier protein] reductase: TC41_0186, fabG.
27. (3R)-3-Hydroxypalmitoyl-[acyl-carrier protein] => trans-Hexadec-2-enoyl-[acp]. (3R)-3-Hydroxypalmitoyl-[acyl-carrier protein] <=> trans-Hexadec-2-enoyl-[acp] + H2O (R04544, EC 4.2.1.59). Catalysed by 3-hydroxyacyl-[acyl-carrier-protein] dehydratase: fabZ.
28. trans-Hexadec-2-enoyl-[acp] => Hexadecanoyl-[acp]. Hexadecanoyl-[acp] + NAD+ <=> trans-Hexadec-2-enoyl-[acp] + NADH + H+ (R04969, EC 1.3.1.9). Catalysed by enoyl-[acyl-carrier protein] reductase I: fabI. Alternatively: Hexadecanoyl-[acp] + NADP+ <=> trans-Hexadec-2-enoyl-[acp] + NADPH + H+ (R04970, EC 1.3.1.10, 1.3.1.104). Catalysed by enoyl-[acyl-carrier protein] reductase I: fabI; enoyl-[acyl-carrier protein] reductase III: fabG, fabL.

[beta-Oxidation (module M00087, complete in this genome)]
1. Palmitoyl-CoA => trans-Hexadec-2-enoyl-CoA. Palmitoyl-CoA + FAD <=> trans-Hexadec-2-enoyl-CoA + FADH2 (R01279, EC 1.3.8.7). Catalysed by acyl-CoA dehydrogenase: acd (TC41_0184), acd (TC41_0201).
2. trans-Hexadec-2-enoyl-CoA <=> (S)-3-Hydroxyhexadecanoyl-CoA. (S)-3-Hydroxyhexadecanoyl-CoA <=> trans-Hexadec-2-enoyl-CoA + H2O (R04738, EC 4.2.1.17). Catalysed by enoyl-CoA hydratase: paaG (TC41_0827).
3. (S)-3-Hydroxyhexadecanoyl-CoA <=> 3-Oxopalmitoyl-CoA. (S)-3-Hydroxyhexadecanoyl-CoA + NAD+ <=> 3-Oxopalmitoyl-CoA + NADH + H+ (R04737, EC 1.1.1.35). Catalysed by 3-hydroxyacyl-CoA dehydrogenase: TC41_1172; 3-hydroxyacyl-CoA dehydrogenase: fadN (TC41_1488).
4. 3-Oxopalmitoyl-CoA <=> Tetradecanoyl-CoA + Acetyl-CoA. Tetradecanoyl-CoA + Acetyl-CoA <=> CoA + 3-Oxopalmitoyl-CoA (R03991, EC 2.3.1.16). Catalysed by acetyl-CoA acyltransferase: atoB (TC41_0187), atoB (TC41_1396), fadA (TC41_1489).
5. Tetradecanoyl-CoA => trans-Tetradec-2-enoyl-CoA. Tetradecanoyl-CoA + FAD <=> trans-Tetradec-2-enoyl-CoA + FADH2 (R03990, EC 1.3.8.7). Catalysed by acyl-CoA dehydrogenase: acd.
6. trans-Tetradec-2-enoyl-CoA <=> (S)-3-Hydroxytetradecanoyl-CoA. (S)-3-Hydroxytetradecanoyl-CoA <=> trans-Tetradec-2-enoyl-CoA + H2O (R04740, EC 4.2.1.17). Catalysed by enoyl-CoA hydratase: paaG.
7. (S)-3-Hydroxytetradecanoyl-CoA <=> 3-Oxotetradecanoyl-CoA. (S)-3-Hydroxytetradecanoyl-CoA + NAD+ <=> 3-Oxotetradecanoyl-CoA + NADH (R04739, EC 1.1.1.35). Catalysed by 3-hydroxyacyl-CoA dehydrogenase: TC41_1172; 3-hydroxyacyl-CoA dehydrogenase: fadN.
8. 3-Oxotetradecanoyl-CoA <=> Lauroyl-CoA + Acetyl-CoA. Lauroyl-CoA + Acetyl-CoA <=> CoA + 3-Oxotetradecanoyl-CoA (R03858, EC 2.3.1.16). Catalysed by acetyl-CoA acyltransferase: atoB, fadA.
9. Lauroyl-CoA => 2-trans-Dodecenoyl-CoA. Lauroyl-CoA + FAD <=> 2-trans-Dodecenoyl-CoA + FADH2 (R03857, EC 1.3.8.7). Catalysed by acyl-CoA dehydrogenase: acd.
10. 2-trans-Dodecenoyl-CoA <=> (S)-3-Hydroxydodecanoyl-CoA. (S)-3-Hydroxydodecanoyl-CoA <=> 2-trans-Dodecenoyl-CoA + H2O (R04170, EC 4.2.1.17). Catalysed by enoyl-CoA hydratase: paaG.
11. (S)-3-Hydroxydodecanoyl-CoA <=> 3-Oxododecanoyl-CoA. (S)-3-Hydroxydodecanoyl-CoA + NAD+ <=> 3-Oxododecanoyl-CoA + NADH + H+ (R04741, EC 1.1.1.35). Catalysed by 3-hydroxyacyl-CoA dehydrogenase: TC41_1172; 3-hydroxyacyl-CoA dehydrogenase: fadN.
12. 3-Oxododecanoyl-CoA <=> Decanoyl-CoA + Acetyl-CoA. Decanoyl-CoA + Acetyl-CoA <=> CoA + 3-Oxododecanoyl-CoA (R04742, EC 2.3.1.16). Catalysed by acetyl-CoA acyltransferase: atoB, fadA.
13. Decanoyl-CoA => trans-Dec-2-enoyl-CoA. Decanoyl-CoA + FAD <=> trans-Dec-2-enoyl-CoA + FADH2 (R04754, EC 1.3.8.7). Catalysed by acyl-CoA dehydrogenase: acd.
14. trans-Dec-2-enoyl-CoA <=> (S)-Hydroxydecanoyl-CoA. (S)-Hydroxydecanoyl-CoA <=> trans-Dec-2-enoyl-CoA + H2O (R04744, EC 4.2.1.17). Catalysed by enoyl-CoA hydratase: paaG.
15. (S)-Hydroxydecanoyl-CoA <=> 3-Oxodecanoyl-CoA. (S)-Hydroxydecanoyl-CoA + NAD+ <=> 3-Oxodecanoyl-CoA + NADH + H+ (R04743, EC 1.1.1.35). Catalysed by 3-hydroxyacyl-CoA dehydrogenase: TC41_1172; 3-hydroxyacyl-CoA dehydrogenase: fadN.
16. 3-Oxodecanoyl-CoA <=> Octanoyl-CoA + Acetyl-CoA. Octanoyl-CoA + Acetyl-CoA <=> CoA + 3-Oxodecanoyl-CoA (R03778, EC 2.3.1.16). Catalysed by acetyl-CoA acyltransferase: atoB, fadA.
17. Octanoyl-CoA => trans-Oct-2-enoyl-CoA. Octanoyl-CoA + FAD <=> trans-Oct-2-enoyl-CoA + FADH2 (R03777, EC 1.3.8.7). Catalysed by acyl-CoA dehydrogenase: acd.
18. trans-Oct-2-enoyl-CoA <=> (S)-3-Hydroxyoctanoyl-CoA. (S)-3-Hydroxyoctanoyl-CoA <=> trans-Oct-2-enoyl-CoA + H2O (R04746, EC 4.2.1.17). Catalysed by enoyl-CoA hydratase: paaG.
19. (S)-3-Hydroxyoctanoyl-CoA <=> 3-Oxooctanoyl-CoA. (S)-3-Hydroxyoctanoyl-CoA + NAD+ <=> 3-Oxooctanoyl-CoA + NADH + H+ (R04745, EC 1.1.1.35). Catalysed by 3-hydroxyacyl-CoA dehydrogenase: TC41_1172; 3-hydroxyacyl-CoA dehydrogenase: fadN.
20. 3-Oxooctanoyl-CoA <=> Hexanoyl-CoA + Acetyl-CoA. Hexanoyl-CoA + Acetyl-CoA <=> CoA + 3-Oxooctanoyl-CoA (R04747, EC 2.3.1.16). Catalysed by acetyl-CoA acyltransferase: atoB, fadA.
21. Hexanoyl-CoA => trans-Hex-2-enoyl-CoA. Hexanoyl-CoA + FAD <=> trans-Hex-2-enoyl-CoA + FADH2 (R04751, EC 1.3.8.7). Catalysed by acyl-CoA dehydrogenase: acd.
22. trans-Hex-2-enoyl-CoA <=> (S)-Hydroxyhexanoyl-CoA. (S)-Hydroxyhexanoyl-CoA <=> trans-Hex-2-enoyl-CoA + H2O (R04749, EC 4.2.1.17). Catalysed by enoyl-CoA hydratase: paaG.
23. (S)-Hydroxyhexanoyl-CoA <=> 3-Oxohexanoyl-CoA. (S)-Hydroxyhexanoyl-CoA + NAD+ <=> 3-Oxohexanoyl-CoA + NADH + H+ (R04748, EC 1.1.1.35). Catalysed by 3-hydroxyacyl-CoA dehydrogenase: TC41_1172; 3-hydroxyacyl-CoA dehydrogenase: fadN.
24. 3-Oxohexanoyl-CoA <=> Butanoyl-CoA + Acetyl-CoA. Acetyl-CoA + Butanoyl-CoA <=> CoA + 3-Oxohexanoyl-CoA (R01177, EC 2.3.1.16, 2.3.1.9). Catalysed by acetyl-CoA C-acetyltransferase: atoB (TC41_2178); acetyl-CoA acyltransferase: atoB, fadA.
25. Butanoyl-CoA <=> Crotonoyl-CoA. Butanoyl-CoA + FAD <=> FADH2 + Crotonoyl-CoA (R01175, EC 1.3.8.7). Catalysed by acyl-CoA dehydrogenase: acd.
26. Crotonoyl-CoA <=> (S)-3-Hydroxybutanoyl-CoA. (S)-3-Hydroxybutanoyl-CoA <=> Crotonoyl-CoA + H2O (R03026, EC 4.2.1.17). Catalysed by enoyl-CoA hydratase: paaG.
27. (S)-3-Hydroxybutanoyl-CoA <=> Acetoacetyl-CoA. (S)-3-Hydroxybutanoyl-CoA + NAD+ <=> Acetoacetyl-CoA + NADH + H+ (R01975, EC 1.1.1.35). Catalysed by 3-hydroxyacyl-CoA dehydrogenase: TC41_1172; 3-hydroxyacyl-CoA dehydrogenase: fadN.
28. Acetoacetyl-CoA <=> Acetyl-CoA. 2 Acetyl-CoA <=> CoA + Acetoacetyl-CoA (R00238, EC 2.3.1.16, 2.3.1.9). Catalysed by acetyl-CoA C-acetyltransferase: atoB; acetyl-CoA acyltransferase: atoB, fadA.

[Fatty acid biosynthesis, initiation (module M00082, complete in this genome)]
1. Acetyl-CoA => Malonyl-CoA. ATP + Acetyl-CoA + HCO3- <=> ADP + Orthophosphate + Malonyl-CoA (R00742, EC 6.4.1.2). Catalysed by acetyl-CoA carboxylase, biotin carboxylase subunit: TC41_1685, accC (TC41_2175); acetyl-CoA carboxylase carboxyl transferase subunit alpha: accA (TC41_2637); acetyl-CoA carboxylase carboxyl transferase subunit beta: accD (TC41_2638); acetyl-CoA carboxylase biotin carboxyl carrier protein: accB (TC41_1687), such (TC41_2174).
2. Malonyl-CoA => Malonyl-[acyl-carrier protein]. Malonyl-CoA + Acyl-carrier protein <=> CoA + Malonyl-[acyl-carrier protein] (R01626, EC 2.3.1.39). Catalysed by [acyl-carrier-protein] S-malonyltransferase: fabD (TC41_1271).
3. From the substrate of step 1: Acetyl-CoA => Acetyl-[acyl-carrier protein]. Reaction R01624. No gene is listed for this step.
4. Acetyl-[acyl-carrier protein] + Malonyl-[acyl-carrier protein] => Acetoacetyl-[acp]. Reaction R04355 (fabF, TC41_2701), as in step 1 of module M00083.
- Alternative to steps 3-4: Acetyl-CoA + Malonyl-[acyl-carrier protein] => Acetoacetyl-[acp]. Acetyl-CoA + Malonyl-[acyl-carrier protein] <=> Acetoacetyl-[acp] + CoA + CO2 (R10707, EC 2.3.1.180). Catalysed by 3-oxoacyl-[acyl-carrier-protein] synthase III: fabH (TC41_0028).

[Further reactions]
- Hexadecanoic acid => Palmitoyl-CoA. ATP + Hexadecanoic acid + CoA <=> AMP + Palmitoyl-CoA + Diphosphate (R01280, EC 6.2.1.3). Catalysed by long-chain-fatty-acid---CoA ligase: TC41_0182, fadD (TC41_0393), fadD (TC41_1491), TC41_2155.
- Hexadecanoyl-[acp] => 3-Oxostearoyl-[acp]. Hexadecanoyl-[acp] + Malonyl-[acyl-carrier protein] <=> 3-Oxostearoyl-[acp] + Acyl-carrier protein + CO2 (R07762, EC 2.3.1.179). Catalysed by 3-oxoacyl-[acyl-carrier-protein] synthase II: fabF, TC41_2701.
- 3-Oxostearoyl-[acp] => (3R)-3-Hydroxyoctadecanoyl-[acyl-carrier protein]. 3-Oxostearoyl-[acp] + NADPH + H+ <=> (3R)-3-Hydroxyoctadecanoyl-[acyl-carrier protein] + NADP+ (R07763, EC 1.1.1.100). Catalysed by 3-oxoacyl-[acyl-carrier protein] reductase: TC41_0186, fabG.
- (3R)-3-Hydroxyoctadecanoyl-[acyl-carrier protein] => (2E)-Octadecenoyl-[acp]. (3R)-3-Hydroxyoctadecanoyl-[acyl-carrier protein] <=> (2E)-Octadecenoyl-[acp] + H2O (R07764, EC 2.3.1.-, 4.2.1.-). Catalysed by 3-hydroxyacyl-[acyl-carrier-protein] dehydratase: fabZ.
- (2E)-Octadecenoyl-[acp] => Octadecanoyl-[acyl-carrier protein]. (2E)-Octadecenoyl-[acp] + NADH + H+ <=> Octadecanoyl-[acyl-carrier protein] + NAD+ (R07765, EC 1.3.1.9). Catalysed by enoyl-[acyl-carrier protein] reductase I: fabI.

[Modules complete in this genome]
- beta-Oxidation, acyl-CoA synthesis (M00086)
- Fatty acid biosynthesis, initiation (M00082)
- Fatty acid biosynthesis, elongation (M00083)
- beta-Oxidation (M00087)
